Reactions with no subsystem in Yersinia enterocolitica subsp palearctica YE 150
Subsystem of AGORA2 Yersinia enterocolitica subsp palearctica YE 150, a genome-scale metabolic model of Yersinia enterocolitica subsp palearctica YE 150, version 2.01. It holds 32 reactions and 18 genes.

- ADP [cytosol] + 4 H+ [periplasm] + phosphate [cytosol] -> ATP [cytosol] + H2O [cytosol] + 3 H+ [cytosol]. ATP synthase (four protons for one ATP), periplasmatic, no gene assigned.
- 2 H+ [cytosol] + 0.5 O2 [cytosol] + Ubiquinol-8 [cytosol] -> H2O [cytosol] + 2 H+ [periplasm] + Ubiquinone-8 [cytosol]. cytochrome oxidase bd (ubiquinol-8: 2 protons), periplasmatic, no gene assigned.
- Formate [cytosol] + 3 H+ [cytosol] + Ubiquinone-8 [cytosol] -> CO2 [cytosol] + 2 H+ [periplasm] + Ubiquinol-8 [cytosol]. formate dehydrogenase (quinone-8: 2 protons), periplasmatic, no gene assigned.
- 2 Fe2+ + H+ + NAD+ <-> 2 Fe3+ + NADH in the cytosol. Fe2 NAD oxidoreductase, encoded by YE150_RS12215.
- 0.0030965 10-Formyltetrahydrofolate + 0.0030965 2-Demethylmenaquinone 8 + 0.0030965 5-Methyltetrahydrofolate + 0.0030965 acyl carrier protein + 0.025011 Peptidoglycan polymer (n subunits) + 0.0030965 Adenosylcobalamin + 0.42793 L-alanine + 0.0030965 S-Adenosyl-L-methionine + 0.2467 L-arginine + 0.20083 L-asparagine + 0.20083 L-aspartate + 40.1102 ATP + 0.0030965 calcium(2+) + 0.0030965 Chloride + 0.010648 cardiolipin (tetraoctadecanoyl, n-C18:0) + 0.010648 cardiolipin (14-methyl-hexadecanoyl, anteiso-C17) + 0.010648 cardiolipin (15-methyl-hexadecanoyl, iso-C17) + 0.0030965 CoA + 0.0030965 Co2+ + 0.025011 core oligosaccharide lipid A + 0.084104 CTP + 0.0030965 Cu2+ + 0.076147 L-cysteine + 0.017014 dATP + 0.015028 dCTP + 0.015028 dGTP + DNA replication + 0.02504 dTDP-L-rhamnose + 0.017014 dTTP + 0.0030965 FAD + 0.0030965 Fe2+ + 0.0030965 Fe3+ + 0.21909 L-glutamine + 0.21909 L-glutamate + 0.50987 Glycine + 0.0030965 Reduced glutathione + 0.13541 GTP + 35.5403 H2O + 0.079264 L-histidine + 0.2418 L-isoleucine + 0.0030965 potassium + 0.02504 KDO(2)-lipid IV(A) with laurate + 0.37539 L-leucine + 0.28544 L-lysine + 0.1278 L-methionine + 0.0030965 magnesium + 0.0030965 Mn2+ + 0.0030965 Menaquinone 8 + 0.0030965 NAD+ + 0.0030965 NADP+ + 0.010648 phosphatidylethanolamine (dioctadecanoyl, n-C18:0) + 0.010648 Phosphatidylethanolamine (14-methyl-hexadecanoyl, anteiso-C17) + 0.010648 Phosphatidylethanolamine (15-methyl-hexadecanoyl, iso-C17) + 0.010648 Phosphatidylglycerol (dioctadecanoyl, n-C18:0) + 0.010648 Phosphatidylglycerol (14-methyl-hexadecanoyl, anteiso-C17) + 0.010648 Phosphatidylglycerol (15-methyl-hexadecanoyl, iso-C17) + 0.15452 L-phenylalanine + 0.0030965 Protoheme + 0.18435 L-proline + Protein biosynthesis + 0.0030965 Putrescine + 0.0030965 Pyridoxal 5-phosphate + 0.0030965 Ubiquinone-8 + 0.0030965 Riboflavin + RNA transcription + 0.17946 L-serine + 0.0030965 Siroheme + 0.0030965 sulfate + 0.0030965 Spermidine + 0.0030965 5,6,7,8-Tetrahydrofolate + 0.0030965 Thiamine diphosphate + 0.21107 L-threonine + 0.047202 L-tryptophan + 0.12068 L-tyrosine + 0.025011 Undecaprenyl diphosphate + 0.090832 UTP + 0.35223 L-valine + 0.0030965 Zinc -> 0.025011 Peptidoglycan polymer (n-1 subunits) + 40 ADP + 0.0030965 apoprotein + Produced biomass + 0.0030965 Cobinamide + 0.0030965 5,6-Dimethylbenzimidazole + 40 H+ + 39.9969 phosphate + 0.4846 Diphosphate in the cytosol. bio1, no gene assigned.
- H+ + NADH + Riboflavin -> NAD+ + Reduced riboflavin in the cytosol. flavin reductase (NAD) (EC 1.5.1.36, 1.5.1.41), encoded by YE150_RS11175.
- Reduced ferredoxin + NADP+ -> Oxidized ferredoxin + H+ + NADPH in the cytosol. frdo (EC 1.18.1.2), encoded by WP_016266850.1 or YE150_RS07220.
- Hydrogen [cytosol] + 2 H+ [cytosol] + Ubiquinone-8 [cytosol] -> 2 H+ [periplasm] + Ubiquinol-8 [cytosol]. hydrogenase (ubiquinone-8: 2 protons), periplasmatic, no gene assigned.
- H+ + NADH + Ubiquinone-8 -> NAD+ + Ubiquinol-8 in the cytosol. NADH dehydrogenase (ubiquinone-8 ) (EC 1.6.5.3), encoded by WP_005162307.1 or WP_005157707.1 or WP_005157996.1 or YE150_RS17525.
- 4.5 H+ [cytosol] + NADH [cytosol] + Ubiquinone-8 [cytosol] -> 3.5 H+ [periplasm] + NAD+ [cytosol] + Ubiquinol-8 [cytosol]. NADH dehydrogenase (ubiquinone-8 & 3.5 protons), periplasmatic, no gene assigned.
- Nitrate [periplasm] + Ubiquinol-8 [cytosol] -> H2O [periplasm] + Nitrite [periplasm] + Ubiquinone-8 [cytosol]. Respiratory nitrate reductase, periplasmic (Ubiquinol), periplasmatic, no gene assigned.
- 2 H+ [periplasm] + 3 Menaquinol 8 [cytosol] + Nitrite [periplasm] -> 2 H2O [periplasm] + 3 Menaquinone 8 [cytosol] + Ammonium [periplasm]. Ammonia-forming cytochrome c nitrite reductase, periplasmic (Menaquinol), periplasmatic, no gene assigned.
- Hydrogen [cytosol] + 2 H+ [cytosol] + Menaquinone 8 [cytosol] -> 2 H+ [periplasm] + Menaquinol 8 [cytosol]. Hydrogenase (menaquinone8: 2 protons), periplasmatic, no gene assigned.
- 4 H+ [cytosol] + Menaquinol 8 [cytosol] + 0.5 O2 [cytosol] -> H2O [cytosol] + 4 H+ [periplasm] + Menaquinone 8 [cytosol]. Cytochrome oxidase, proton pump (Menaquinol), periplasmatic, no gene assigned.
- H+ + Menaquinone 8 + NADH -> Menaquinol 8 + NAD+ in the cytosol. NADH dehydrogenase (menaquinone-8 & 0 protons) (EC 1.6.5.3), encoded by YE150_RS17525 or WP_005157996.1 or WP_005157707.1 or WP_005162307.1.
- 2 H+ [cytosol] + Menaquinol 8 [cytosol] + 0.5 O2 [cytosol] -> H2O [cytosol] + 2 H+ [periplasm] + Menaquinone 8 [cytosol]. cytochrome oxidase bd (menaquinol-8: 2 protons), periplasmatic, no gene assigned.
- Dimethyl sulfoxide + Menaquinol 8 -> Dimethyl sulfide + H2O + Menaquinone 8 in the cytosol. Dimethyl sulfoxide reductase (Menaquinol 8) (EC 1.8.5.3), encoded by YE150_RS09975 and YE150_RS09970 and YE150_RS09965.
- Dimethyl sulfoxide [periplasm] + Menaquinol 8 [cytosol] -> Dimethyl sulfide [periplasm] + H2O [periplasm] + Menaquinone 8 [cytosol]. Dimethyl sulfoxide reductase (Menaquinol), periplasmatic, no gene assigned.
- Menaquinol 8 [cytosol] + Nitrate [periplasm] -> H2O [periplasm] + Menaquinone 8 [cytosol] + Nitrite [periplasm]. Respiratory nitrate reductase, periplasmic (Menaquinol), periplasmatic, no gene assigned.
- 2 H+ [periplasm] + Nitrite [periplasm] + 3 Ubiquinol-8 [cytosol] -> 2 H2O [periplasm] + Ammonium [periplasm] + 3 Ubiquinone-8 [cytosol]. Ammonia-forming cytochrome c nitrite reductase, periplasmic (Ubiquinol), periplasmatic, no gene assigned.
- H+ + Menaquinol 8 + Trimethylamine N-oxide -> H2O + Menaquinone 8 + trimethylamine in the cytosol. Trimethylamine N-oxide reductase (menaquinol 8) (EC 1.6.6.9), encoded by YE150_RS09965 and YE150_RS09970 and YE150_RS09975.
- H+ [periplasm] + Menaquinol 8 [cytosol] + Trimethylamine N-oxide [periplasm] -> H2O [periplasm] + Menaquinone 8 [cytosol] + trimethylamine [periplasm]. Trimethylamine N-oxide reductase menaquinol 8 (extracellular) irreversible, periplasmatic, no gene assigned.
- 2-Demethylmenaquinol 8 [cytosol] + H+ [periplasm] + Trimethylamine N-oxide [periplasm] <-> 2-Demethylmenaquinone 8 [cytosol] + H2O [periplasm] + trimethylamine [periplasm]. Trimethylamine N-oxide reductase demethylmenaquinol 8 (extracellular), periplasmatic, no gene assigned.
- 2-Demethylmenaquinone 8 + Hydrogen -> 2-Demethylmenaquinol 8 in the cytosol. Hydrogenase (Demethylmenaquinone-8: 2 protons) (EC 1.12.99.6), encoded by YE150_RS09125 and YE150_RS09110.
- 2-Demethylmenaquinol 8 + Dimethyl sulfoxide -> 2-Demethylmenaquinone 8 + Dimethyl sulfide + H2O in the cytosol. Dimethyl sulfoxide reductase (Demethylmenaquinol 8) (EC 1.8.5.3), encoded by YE150_RS09965 and YE150_RS09970 and YE150_RS09975.
- 2-Demethylmenaquinone 8 + H+ + NADH -> 2-Demethylmenaquinol 8 + NAD+ in the cytosol. NADH dehydrogenase (demethylmenaquinone-8 & 0 protons) (EC 1.6.5.3), encoded by WP_005157707.1 or YE150_RS17525 or WP_005157996.1 or WP_005162307.1.
- 2-Demethylmenaquinol 8 [cytosol] + Dimethyl sulfoxide [periplasm] -> 2-Demethylmenaquinone 8 [cytosol] + Dimethyl sulfide [periplasm] + H2O [periplasm]. Dimethyl sulfoxide reductase (2-demethylmenaquinone), periplasmatic, no gene assigned.
- 2-Demethylmenaquinol 8 + H+ + Trimethylamine N-oxide -> 2-Demethylmenaquinone 8 + H2O + trimethylamine in the cytosol. Trimethylamine N-oxide reductase (demethylmenaquinol 8) (EC 1.6.6.9), encoded by YE150_RS09975 and YE150_RS09970 and YE150_RS09965.
- 6 Ferricytochrome c + 2 H2O + Ammonium <-> 6 Ferrocytochrome C + 8 H+ + Nitrite in the cytosol. Cytochrome c nitrite reductase (EC 1.7.2.2), encoded by YE150_RS20825 or YE150_RS17860.
- 5 H+ + 3 NADH + Nitrite -> 2 H2O + 3 NAD+ + Ammonium in the cytosol. nitrite Reductase (NADH) (EC 1.7.1.15), encoded by 1329366.3.3228_51.peg or 1329366.3.3229_49.peg.
- 5 H+ + 3 NADPH + Nitrite -> 2 H2O + 3 NADP+ + Ammonium in the cytosol. Nitrite reductase (NADP) (EC 1.7.1.4), encoded by 1329366.3.3228_51.peg or 1329366.3.3229_49.peg.
- Glycerol 3-phosphate + Chinone <-> Dihydroxyacetone phosphate + Hydroquinone in the cytosol. sn-glycerol 3-phosphate:quinone oxidoreductase, encoded by WP_005157493.1.

Genes: YE150_RS09975, YE150_RS09970, YE150_RS09965, YE150_RS12215, YE150_RS11175, WP_016266850.1, YE150_RS07220, YE150_RS09125, YE150_RS09110, YE150_RS17525, WP_005157996.1, WP_005157707.1, WP_005162307.1, 1329366.3.3228_51.peg, 1329366.3.3229_49.peg, YE150_RS20825, YE150_RS17860, WP_005157493.1